One subsystem of Path2Models BMID000000140836, a genome-scale metabolic model of Kluyveromyces lactis (strain ATCC 8585 / CBS 2359 / DSM 70799 / NBRC 1267 / NRRL Y-1140 / WM37): 6 reactions and 11 genes.
The model assigns no subsystems; reactions are grouped by the KEGG pathway of their KEGG reaction, so a group may be only a fragment of its pathway. Arrows are two-way because the pipeline did not curate directions.

- H(+) + NADH(2-) + acetyl-CoA(4-) <-> CoA + oxirane + NAD(+) in the intracellular. R05351 (EC 1.1.1.-), encoded by KLLA0B14707g.
- H(+) + NADH(2-) + trans-3-Chloroallyl aldehyde <-> 3-chloroprop-2-en-1-ol + NAD(+) in the intracellular. trans-3-Chloro-2-propene-1-ol:NAD+ oxidoreductase (EC 1.1.1.1), encoded by KLLA0B00451g or KLLA0B09064g or KLLA0C19382g or KLLA0D12342g or KLLA0F13530g or KLLA0F18260g or KLLA0F21010g.
- H(+) + NADH(2-) + cis-3-Chloroallyl aldehyde <-> cis-3-chloroprop-2-en-1-ol + NAD(+) in the intracellular. cis-3-chloro-2-propene-1-ol:NAD+ oxidoreductase (EC 1.1.1.1), encoded by KLLA0B00451g or KLLA0B09064g or KLLA0C19382g or KLLA0D12342g or KLLA0F13530g or KLLA0F18260g or KLLA0F21010g.
- 2 H(+) + NADH(2-) + chloroacetate <-> chloroacetaldehyde + H2O + NAD(+) in the intracellular. Chloroacetaldehyde:NAD+ oxidoreductase (EC 1.2.1.-, 1.2.1.3), encoded by KLLA0C07777g or KLLA0E23057g or KLLA0F00440g.
- H2O + trans-3-Chloroallyl aldehyde <-> 2 H(+) + 3-chloroacrylate in the intracellular. R05237 (EC 1.2.1.3), encoded by KLLA0C07777g or KLLA0E23057g or KLLA0F00440g.
- H2O + cis-3-Chloroallyl aldehyde <-> 2 H(+) + cis-3-Chloroacrylic acid in the intracellular. R05238 (EC 1.2.1.3), encoded by KLLA0C07777g or KLLA0E23057g or KLLA0F00440g.

Subsystem: Chloroalkane and chloroalkene degradation